KBase model GCF_000022565.1: Pentose phosphate pathway
Organism: Acidobacterium capsulatum ATCC 51196
16 reactions and 19 genes.
The model file names no subsystems; reactions are grouped by the subsystem or pathway that their identifiers have in BiGG, VMH, KEGG or MetaCyc, so a group may be only a fragment of its pathway.

- ATP + D-Ribose <-> ADP + H+ + ribose-5-phosphate in the cytosol. ATP:D-ribose 5-phosphotransferase (EC 2.7.1.15), encoded by ACP_RS16650 and ACP_RS16045. KEGG R01051.
- ribose-5-phosphate <-> D-Ribulose5-phosphate in the cytosol. D-ribose-5-phosphate aldose-ketose-isomerase (EC 5.3.1.6), encoded by ACP_RS10835. KEGG R01056.
- D-Ribulose5-phosphate <-> D-Xylulose5-phosphate in the cytosol. D-Ribulose-5-phosphate 3-epimerase (EC 5.1.3.1), encoded by ACP_RS12295. KEGG R01529.
- Phosphate + D-Xylulose5-phosphate -> H2O + Glyceraldehyde3-phosphate + Acetylphosphate in the cytosol. D-Xylulose 5-phosphate D-glyceraldehyde-3-phosphate-lyase (adding phosphate; acetyl-phosphate-forming) (EC 4.1.2.22, 4.1.2.9), encoded by ACP_RS10640. KEGG R01621.
- 2-Keto-3-deoxy-6-phosphogluconate <-> Pyruvate + Glyceraldehyde3-phosphate in the cytosol. 2-dehydro-3-deoxy-D-gluconate-6-phosphate D-glyceraldehyde-3-phosphate-lyase (EC 4.1.2.-, 4.1.2.14), encoded by ACP_RS05370. KEGG R05605.
- Glyceraldehyde3-phosphate + Sedoheptulose7-phosphate <-> D-fructose-6-phosphate + D-Erythrose4-phosphate in the cytosol. sedoheptulose-7-phosphate:D-glyceraldehyde-3-phosphate glyceronetransferase (EC 2.2.1.2), encoded by ACP_RS12545. KEGG R08575.
- deoxyribose-5-phosphate <-> Acetaldehyde + Glyceraldehyde3-phosphate in the cytosol. 2-deoxy-D-ribose-5-phosphate acetaldehyde-lyase (D-glyceraldehyde-3-phosphate-forming) (EC 4.1.2.4), encoded by ACP_RS16655. KEGG R01066.
- Glyceraldehyde3-phosphate + Sedoheptulose7-phosphate <-> ribose-5-phosphate + D-Xylulose5-phosphate in the cytosol. Sedoheptulose-7-phosphate:D-glyceraldehyde-3-phosphate glycolaldehyde transferase (EC 2.2.1.1), encoded by ACP_RS10830. KEGG R01641.
- ATP + ribose-5-phosphate <-> AMP + H+ + PRPP in the cytosol. ATP:D-ribose-5-phosphate diphosphotransferase (EC 2.7.6.1), encoded by ACP_RS09875. KEGG R01049.
- ATP + 2-keto-3-deoxygluconate <-> ADP + H+ + 2-Keto-3-deoxy-6-phosphogluconate in the cytosol. ATP:2-dehydro-3-deoxy-D-gluconate 6-phosphotransferase (EC 2.7.1.178, 2.7.1.45), encoded by ACP_RS05365. KEGG R01541.
- ADP + H+ + deoxyribose-5-phosphate <-> ATP + Thyminose in the cytosol. Deoxyribokinase (EC 2.7.1.15), encoded by ACP_RS16650 and ACP_RS16045. KEGG R02750.
- NADP + beta-D-Glucose 6-phosphate <-> NADPH + H+ + 6-phospho-D-glucono-1-5-lactone in the cytosol. beta-D-Glucose-6-phosphate:NADP+ 1-oxoreductase (EC 1.1.1.49), encoded by ACP_RS10850 and ACP_RS02760. KEGG R02736.
- H2O + 6-phospho-D-glucono-1-5-lactone -> H+ + 6-Phospho-D-gluconate in the cytosol. 6-Phospho-D-glucono-1,5-lactone lactonohydrolase (EC 3.1.1.31), encoded by ACP_RS10855 or ACP_RS09090. KEGG R02035.
- NADP + 6-Phospho-D-gluconate -> NADPH + CO2 + D-Ribulose5-phosphate in the cytosol. 6-Phospho-D-gluconate:NADP+ 2-oxidoreductase (decarboxylating) (EC 1.1.1.351, 1.1.1.44), encoded by ACP_RS10845. KEGG R01528.
- ATP + GLCN <-> ADP + H+ + 6-Phospho-D-gluconate in the cytosol. ATP:D-Gluconate 6-phosphotransferase (EC 2.7.1.12), encoded by ACP_RS01530. KEGG R01737.
- H2O + Gluconolactone -> H+ + GLCN in the cytosol. D-Glucono-1,5-lactone lactonohydrolase (EC 3.1.1.17), encoded by ACP_RS00975 and ACP_RS08430. KEGG R01519.

Genes: ACP_RS05370, ACP_RS10835, ACP_RS16650, ACP_RS16045, ACP_RS05365, ACP_RS12295, ACP_RS10855, ACP_RS09090, ACP_RS12545, ACP_RS16655, ACP_RS09875, ACP_RS10845, ACP_RS10640, ACP_RS10830, ACP_RS01530, ACP_RS10850, ACP_RS02760, ACP_RS00975, ACP_RS08430